Metabolism of Aromatic Compounds in an organism or community that the file does not name
Subsystem of iBsu1103 (Fxe/biomodels), a genome-scale metabolic model of an organism or community that the file does not name. It holds 3 reactions and 4 genes.

1. 2-Hydroxy-5-methyl-cis,cis-muconate 2-Oxo-5-methyl-cis-muconate, EC 5.3.2.-
   2 Hydroxy 5 methyl cis,cis muconate <-> 2 Oxo 5 methyl cis muconate  (cytosol)
   Genes: (MUY_04119) or (MUY_04130)

2. Octaprenyl-hydroxybenzoate decarboxylase, EC 4.1.1.-
   H+_H + 3 Octaprenyl 4 hydroxybenzoate -> CO2_CO2 + 2 Octaprenylphenol  (cytosol)
   Genes: MUY_00402

3. Acylamide aminohydrolase, EC 3.5.1.4
   H2O_H2O + Benzamide_C7H7NO -> NH3_H4N + Benzoate_C7H5O2  (cytosol)
   Genes: MUY_01519